AGORA2 Escherichia coli KTE138: Heme synthesis
Organism: Escherichia coli KTE138
9 reactions and 11 genes.

1. Ferrochelatase, Cytosol (FCLTc)
   Fe2+ + Protoporphyrin → 2 H+ + Protoheme  (cytosol)
   Genes: WK1_RS19475

2. Heme O synthase (HEMEOS), EC 2.5.1.-
   Farnesyl diphosphate + H2O + Protoheme → Heme O + Diphosphate  (cytosol)
   Genes: WK1_RS19705

3. glutamate-1-semialdehyde aminotransferase (G1SAT), EC 5.4.3.8
   L-Glutamate 1-semialdehyde ⇌ 5-Amino-4-oxopentanoate  (cytosol)
   Genes: WK1_RS20930

4. Porphobilinogen Synthase (PPBNGS), EC 4.2.1.24
   2 5-Amino-4-oxopentanoate → 2 H2O + H+ + Porphobilinogen  (cytosol)
   Genes: WK1_RS19990

5. Hydroxymethylbilane Synthase (HMBS), EC 2.5.1.61, 4.3.1.8
   H2O + 4 Porphobilinogen → Hydroxymethylbilane + 4 Ammonium  (cytosol)
   Genes: WK1_RS02865

6. Uroporphyrinogen-Iii Synthase (UPP3S), EC 4.2.1.75
   Hydroxymethylbilane → H2O + Uroporphyrinogen III  (cytosol)
   Genes: (WP_000026057.1 or WK1_RS02870) or (WP_001275873.1 or WK1_RS20145)

7. Uroporphyrinogen Decarboxylase (Uroporphyrinogen Iii) (UPPDC1), EC 4.1.1.37
   4 H+ + Uroporphyrinogen III → 4 CO2 + Coproporphyrinogen III  (cytosol)
   Genes: WK1_RS01915

8. Coproporphyrinogen Oxidase (O2 Required) (CPPPGO), EC 1.3.3.3
   Coproporphyrinogen III + 2 H+ + O2 → 2 CO2 + 2 H2O + Protoporphyrinogen IX  (cytosol)
   Genes: WK1_RS09730

9. uroporphyrinogen decarboxylase (uroporphyrinogen I) (UPPDC2b), EC 4.1.1.37
   UroporphyrinogenI + 4 H+ → 4 CO2 + Coproporphyrinogen I  (cytosol)
   Genes: WK1_RS01915